Path2Models BMID000000141702: Riboflavin metabolism
Organism: Neisseria gonorrhoeae (strain ATCC 700825 / FA 1090)
12 reactions and 14 genes.
The model assigns no subsystems; reactions are grouped by the KEGG pathway of their KEGG reaction, so a group may be only a fragment of its pathway. Arrows are two-way because the pipeline did not curate directions.

1. ATP:FMN adenylyltransferase, EC 2.7.7.2
   H(+) + ATP + flavin mononucleotide <-> diphosphate(3-) + FAD  (intracellular)
   Genes: NGO0068 or MetaCyc_GI2G_60_MONOMER
   KEGG R00161

2. GTP 7,8-8,9-dihydrolase (diphosphate-forming), EC 3.5.4.25
   3 H2O + GTP <-> 2 H(+) + diphosphate(3-) + formate + 2,5-diamino-4-hydroxy-6-(5-phosphonatoribosylamino)pyrimidine(3-)  (intracellular)
   Genes: NGO0704 or NGO1134 or MetaCyc_GI2G_366_MONOMER or MetaCyc_GI2G_668_MONOMER or MetaCyc_GI2G_1047_MONOMER
   KEGG R00425

3. 2,5-Diamino-6-hydroxy-4-(5-phosphoribosylamino)-pyrimidine 2-aminohydrolase, EC 3.5.4.26
   H(+) + H2O + 2,5-diamino-4-hydroxy-6-(5-phosphonatoribosylamino)pyrimidine(3-) <-> NH4(+) + 5-amino-6-(5-phospho-D-ribosylamino)uracil  (intracellular)
   Genes: NGO0089 or MetaCyc_GI2G_79_MONOMER
   KEGG R03459

4. 5-amino-6-(5-phosphoribitylamino)uracil:NADP+ 1'-oxidoreductase, EC 1.1.1.193
   H(+) + 5-amino-6-(5-phospho-D-ribosylamino)uracil + NADPH <-> 5-amino-6-(5-phospho-D-ribitylamino)uracil + NADP(+)  (intracellular)
   Genes: NGO0089 or MetaCyc_GI2G_79_MONOMER
   KEGG R03458

5. R07280, EC 3.1.3.-
   5-amino-6-(D-ribitylamino)uracil + phosphate <-> 5-amino-6-(5-phospho-D-ribitylamino)uracil + H2O  (intracellular)
   KEGG R07280

6. FMNH2:NADP+ oxidoreductase, EC 1.5.1.-, 1.5.1.29, 1.5.1.38, 1.5.1.39
   2 H(+) + flavin mononucleotide + NADPH <-> FMNH2 + NADP(+)  (intracellular)
   Genes: MetaCyc_GI2G_367_MONOMER
   KEGG R05706

7. D-ribulose 5-phosphate formate-lyase (L-3,4-dihydroxybutan-2-one 4-phosphate-forming), EC 4.1.99.12
   H(+) + 1-deoxy-L-glycero-tetrulose 4-phosphate + formate <-> D-ribulose 5-phosphate(2-)  (intracellular)
   Genes: NGO0704 or MetaCyc_GI2G_668_MONOMER
   KEGG R07281

8. ATP:riboflavin 5'-phosphotransferase, EC 2.7.1.26
   H(+) + flavin mononucleotide + ADP <-> riboflavin + ATP  (intracellular)
   Genes: NGO0068 or MetaCyc_GI2G_60_MONOMER
   KEGG R00549

9. 6,7-Dimethyl-8-(1-D-ribityl)lumazine:6,7-dimethyl-8-(1-D-ribityl)lumazine 2,3-butanediyltransferase, EC 2.5.1.9
   H(+) + riboflavin + 5-amino-6-(D-ribitylamino)uracil <-> H(+) + 2 6,7-dimethyl-8-(1-D-ribityl)lumazine  (intracellular)
   Genes: NGO0755 or MetaCyc_GI2G_240_MONOMER or MetaCyc_GI2G_710_MONOMER
   KEGG R00066

10. 5-amino-6-(D-ribitylamino)uracil butanedionetransferase, EC 2.5.1.78, 2.5.1.9
   H(+) + 6,7-dimethyl-8-(1-D-ribityl)lumazine + 2 H2O + phosphate <-> H(+) + 1-deoxy-L-glycero-tetrulose 4-phosphate + 5-amino-6-(D-ribitylamino)uracil  (intracellular)
   Genes: NGO0257 or MetaCyc_GI2G_240_MONOMER
   KEGG R04457

11. CTP:riboflavin 5'-phosphotransferase, EC 2.7.1.161
   H(+) + CDP + flavin mononucleotide <-> riboflavin + CTP(3-)  (intracellular)
   Genes: NGO0068
   KEGG R08574

12. GTP 8,9-hydrolase (phosphate-forming), EC 3.5.4.29
   3 H2O + GTP <-> 2 H(+) + 2-amino-5-formylamino-6-(1-D-ribosylamino)pyrimidin-4(3H)-one 5'-phosphate + 2 phosphate  (intracellular)
   Genes: MetaCyc_GI2G_366_MONOMER
   KEGG R07306